Glyoxylate and dicarboxylate metabolism in Arabidopsis thaliana
Subsystem of Model Exported from COBRA Toolbox (emilpaulitz/PCM), a genome-scale metabolic model of Arabidopsis thaliana. It holds 10 reactions and 34 genes.

1. Acetate:CoA ligase (AMP-forming) (R00235), EC 6.2.1.1
   Adenosine 5-triphosphate + CoA + Acetate => Diphosphate, Pyrophosphate + Adenosine 5-monophosphate + [FA0705] CoA 2:0 [Acetyl coenzyme A]  (chloroplast)
   Genes: LOC119993640 or LOC120011548

2. acetyl-CoA:oxaloacetate C-acetyltransferase (thioester-hydrolysing) (R00351), EC 2.3.3.1, 2.3.3.3, 2.3.3.5, 2.3.3.16
   H2O, water + [FA0705] CoA 2:0 [Acetyl coenzyme A] + Oxaloacetate => CoA + H+, proton + Citrate  (chloroplast)
   Genes: lcl_NC_052232.1_prot_XP_038706502.1_1024 or lcl_NC_052232.1_prot_XP_038706508.1_1025 or lcl_NC_052245.1_prot_XP_038723181.1_830 or lcl_NC_052245.1_prot_XP_038723182.1_831

3. L-glutamate:ferredoxin oxidoreductase (transaminating) (R00021), EC 1.4.7.1
   alpha-Ketoglutarate, 2-Oxoglutarate + Glutamine + 2 H+, proton + 2 Reduced ferredoxin => 2 Glutamate + 2 Oxidized ferredoxin  (chloroplast)
   Genes: LOC119984320 or LOC119992974 or LOC120003889 or lcl_NC_052234.1_prot_XP_038695759.1_1014 or lcl_NC_052234.1_prot_XP_038695768.1_1015 or lcl_NC_052234.1_prot_XP_038695775.1_1016 or lcl_NC_052236.1_prot_XP_038701775.1_1066 or lcl_NC_052236.1_prot_XP_038701776.1_1067 or lcl_NC_052239.1_prot_XP_038708960.1_62 or lcl_NC_052239.1_prot_XP_038708961.1_63 or lcl_NC_052239.1_prot_XP_038708962.1_64 or lcl_NC_052249.1_prot_XP_038684116.1_1848 or lcl_NC_052249.1_prot_XP_038684117.1_1849 or lcl_NC_052249.1_prot_XP_038684118.1_1850

4. citrate hydro-lyase (cis-aconitate-forming) (R01325), EC 4.2.1.3
   Citrate <=> H2O, water + cis-Aconitate  (chloroplast)
   Genes: LOC119991200 or LOC120000080 or lcl_NC_052232.1_prot_XP_038703571.1_1594 or lcl_NC_052237.1_prot_XP_038703882.1_376 or lcl_NC_052244.1_prot_XP_038720347.1_1700 or lcl_NC_052253.1_prot_XP_038693391.1_174 or lcl_NC_052253.1_prot_XP_038693392.1_175

5. isocitrate hydro-lyase (cis-aconitate-forming) (R01900), EC 4.2.1.3
   Isocitrate <=> H2O, water + cis-Aconitate  (chloroplast)
   Genes: LOC119991200 or LOC120000080 or lcl_NC_052232.1_prot_XP_038703571.1_1594 or lcl_NC_052237.1_prot_XP_038703882.1_376 or lcl_NC_052244.1_prot_XP_038720347.1_1700 or lcl_NC_052253.1_prot_XP_038693391.1_174 or lcl_NC_052253.1_prot_XP_038693392.1_175

6. 10-formyltetrahydrofolate amidohydrolase (R00944), EC 3.5.1.10
   H2O, water + 10-Formyltetrahydrofolate => Formate + H+, proton + 5,6,7,8-Tetrahydrofolate  (chloroplast)
   Genes: GRMZM2G019437_T03.CDS or GRMZM2G155626_T01.CDS or GRMZM2G019437_T01.CDS or GRMZM2G019437_T02.CDS or GRMZM2G168281_T01.CDS
   Note: Evidence and GPR from Uniprot or BRENDA

7. formate:NAD+ oxidoreductase (R00519), EC 1.17.1.9
   NAD+ + Formate <=> NADH + CO2, carbon dioxide  (chloroplast)
   Genes: lcl_NC_052242.1_prot_XP_038715950.1_716

8. D-glycerate:NAD+ 2-oxidoreductase (R01388), EC 1.1.1.26, 1.1.1.29, 1.1.1.81
   NADH + Hydroxypyruvate => NAD+ + Glycerate  (chloroplast)
   Note: Imported from aragem model, gpr from Uniprot

9. hydrogen-peroxide:hydrogen-peroxide oxidoreductase (R00009), EC 1.11.1.21, 1.11.1.6
   2 Hydrogen peroxide => 2 H2O, water + O2, oxygen  (chloroplast)
   Note: Imported from aragem model, gpr from Uniprot

10. D-glycerate:NADP+ 2-oxidoreductase (R01392), EC 1.1.1.79, 1.1.1.81
   NADPH + Hydroxypyruvate => NADP+ + Glycerate  (chloroplast)
   Genes: GLYR2 [At1g17650]
   Note: Imported from aragem model, gpr from Uniprot